Transport in Mycobacterium kansasii
Subsystem of 1768.0 (lanl/friendlyNets), a genome-scale metabolic model of Mycobacterium kansasii. It holds 63 reactions and 113 genes.
The model file names no subsystems; reactions are grouped by the subsystem or pathway that their identifiers have in BiGG, VMH, KEGG or MetaCyc, so a group may be only a fragment of its pathway.

reaction | equation | compartment | EC | gene rule | PMID
nitrite transport in via proton symport, reversible | H+ [extracellular space] + Nitrite [extracellular space] ⇌ Nitrite [cytosol] + H+ [cytosol] | several | - | WP_230589192.1 or WP_023369834.1 | -
Nitrate reductase (Menaquinol-8) (periplasm) | 2 H+ [cytosol] + Nitrate [cytosol] + Menaquinol 8 [cytosol] ⇌ H2O [cytosol] + 2 H+ [extracellular space] + Nitrite [cytosol] + Menaquinone 8 [cytosol] | several | - | WP_036393055.1 or WP_023370792.1 or WP_023369814.1 or (WP_023366618.1 and (WP_083128544.1 or WP_023370771.1) and WP_023366616.1 and (WP_023366622.1 or WP_023370769.1)) | -
Nitrate reductase cytochrome-c type (2 protons translocated) | Cytochrome-C-red [cytosol] + 3 H+ [extracellular space] + Nitrate [cytosol] ⇌ Cytochrome-C-ox [cytosol] + H2O [cytosol] + Nitrite [cytosol] | several | - | WP_083128544.1 or WP_023370771.1 or WP_023366622.1 or WP_023370769.1 or WP_023366618.1 or WP_023366616.1 or WP_023369816.1 or WP_036393055.1 or WP_023370792.1 or WP_023369814.1 | -
NADH dehydrogenase (menaquinone-8 & 2 protons) | NADH [cytosol] + 3 H+ [cytosol] + Menaquinone 8 [cytosol] → NAD [cytosol] + 2 H+ [extracellular space] + Menaquinol 8 [cytosol] | several | 1.6.5.3 | WP_023367647.1 | -
cytochrome oxidase bd (menaquinol-8: 2 protons) (periplasm) | 0.5 O2 [cytosol] + 2 H+ [cytosol] + Menaquinol 8 [cytosol] → H2O [cytosol] + 2 H+ [extracellular space] + Menaquinone 8 [cytosol] | several | - | WP_023373668.1 or WP_023371364.1 or WP_023373670.1 or WP_023364896.1 | -
hydrogenase (ubiquinone-8: 2 protons) (periplasm) | H2 [cytosol] + Ubiquinone-8 [cytosol] + 2 H+ [cytosol] → Ubiquinol-8 [cytosol] + 2 H+ [extracellular space] | several | 1.18.99.1 | WP_023373670.1 | -
Lead (Pb+2) ABC transporter | Pb [cytosol] + H2O [cytosol] + ATP [cytosol] → Pb [extracellular space] + ADP [cytosol] + Phosphate [cytosol] + H+ [cytosol] | several | - | WP_023365330.1 or WP_023369349.1 or WP_023365178.1 or WP_023373917.1 or WP_103797892.1 or WP_083128751.1 or WP_023369192.1 | -
glycine transport in/out via proton symport | Glycine [extracellular space] + H+ [extracellular space] ⇌ Glycine [cytosol] + H+ [cytosol] | several | 2.A.3.1.- | WP_042313518.1 or WP_023373871.1 | -
phosphate ABC transporter permease protein | PPi [cytosol] + H+ [cytosol] → PPi [extracellular space] + H+ [extracellular space] | several | - | WP_023370583.1 | -
Cadmium-translocating P-type ATPase | Cd2+ [cytosol] + H2O [cytosol] + ATP [cytosol] → Cd2+ [extracellular space] + ADP [cytosol] + Phosphate [cytosol] + H+ [cytosol] | several | 3.6.3.3, 3.6.3.46, 3.A.3.-.- | WP_023365330.1 or WP_023369349.1 or WP_023365178.1 or WP_023373917.1 or WP_103797892.1 or WP_083128751.1 or WP_023369192.1 | -
cadminum transport out via antiport | H+ [extracellular space] + K+ [extracellular space] + Cd2+ [cytosol] ⇌ H+ [cytosol] + K+ [cytosol] + Cd2+ [extracellular space] | several | - | WP_023365057.1 or WP_023370131.1 or WP_023369333.1 | -
ATP phosphohydrolase (glycerol-3-phosphate-importing) | Glycerol-3-phosphate [extracellular space] + H2O [cytosol] + ATP [cytosol] → ADP [cytosol] + Phosphate [cytosol] + H+ [cytosol] + Glycerol-3-phosphate [cytosol] | several | 3.6.3.20, 7.6.2.j | WP_036391355.1 or WP_023372428.1 or WP_042312924.1 or WP_023372425.1 | -
calcium transport in/out via proton antiporter | Ca2+ [cytosol] + H+ [extracellular space] ⇌ Ca2+ [extracellular space] + H+ [cytosol] | several | 2.A.19.-.- | WP_023373629.1 | -
NAD(P) transhydrogenase (periplasm) | NADH [cytosol] + NADP [cytosol] + 2 H+ [extracellular space] ⇌ NAD [cytosol] + NADPH [cytosol] + 2 H+ [cytosol] | several | 1.6.1.1 | WP_023369530.1 or WP_023369535.1 or WP_023369532.1 or WP_099185110.1 | -
oligopeptide-transporting ATPase | Cys-Gly [extracellular space] + H2O [cytosol] + ATP [cytosol] → Cys-Gly [cytosol] + ADP [cytosol] + Phosphate [cytosol] + H+ [cytosol] | several | 3.6.3.23, 3.A.1.5.- | WP_023368590.1 or WP_036394573.1 or WP_023368591.1 or WP_023368589.1 | -
Ammonia transport via diffusion | NH3 [extracellular space] ⇌ NH3 [cytosol] | several | - | WP_023369076.1 or WP_023372284.1 | -
nickel transport via ABC system | Ni2+ [extracellular space] + H2O [cytosol] + ATP [cytosol] → Ni2+ [cytosol] + ADP [cytosol] + Phosphate [cytosol] + H+ [cytosol] | several | 3.6.3.24, 7.2.2.i | WP_036391343.1 | -
potassium irreversible transport via proton symporter | K+ [extracellular space] + H+ [extracellular space] ⇌ K+ [cytosol] + H+ [cytosol] | several | 2.A.37.-.- | WP_023369032.1 | -
phosphate-transporting ATPase | Phosphate [extracellular space] + H2O [cytosol] + ATP [cytosol] → ADP [cytosol] + 2 Phosphate [cytosol] + H+ [cytosol] | several | 3.6.3.27, 3.A.1.7.-, 7.3.2.1 | WP_023367959.1 or WP_023372119.1 or WP_023369235.1 or WP_023367961.1 or WP_023367339.1 or WP_023367341.1 or WP_036393793.1 or WP_099185075.1 or WP_023367965.1 or WP_023367343.1 or WP_036391675.1 or WP_023367335.1 | -
Proline-specific permease | GABA [extracellular space] + H+ [extracellular space] ⇌ GABA [cytosol] + H+ [cytosol] | several | - | WP_023370502.1 | -
cytochrome oxidase bo3 (ubiquinol-8: 2.5 protons) | 0.5 O2 [cytosol] + 2.5 H+ [cytosol] + Ubiquinol-8 [cytosol] → H2O [cytosol] + 2.5 H+ [extracellular space] + Ubiquinone-8 [cytosol] | several | - | WP_023371364.1 or WP_023364896.1 or (WP_023373668.1 and WP_023373670.1) | -
NADH dehydrogenase (demethylmenaquinone-8 & 2.8 protons) | NADH [cytosol] + 3.8 H+ [cytosol] + 2-Demethylmenaquinone 8 [cytosol] ⇌ NAD [cytosol] + 2.8 H+ [extracellular space] + 2-Demethylmenaquinol 8 [cytosol] | several | 1.6.5.3 | WP_023367647.1 | -
D-serine transport via proton symport | D-Serine [extracellular space] + H+ [extracellular space] ⇌ H+ [cytosol] + D-Serine [cytosol] | several | 2.A.3.1.- | WP_042313518.1 or WP_023373871.1 | -
SERt2 | L-Serine [extracellular space] + H+ [extracellular space] ⇌ L-Serine [cytosol] + H+ [cytosol] | several | 2.A.42.-.- | WP_042313518.1 or WP_023373871.1 | -
formate dehydrogenase (quinone-8: 2 protons) | Formate [cytosol] + 3 H+ [cytosol] + Ubiquinone-8 [cytosol] → CO2 [cytosol] + 2 H+ [extracellular space] + Ubiquinol-8 [cytosol] | several | 1.2.2.1 | WP_023368682.1 and WP_103799528.1 | -
Gly-Cys ABC transporters | Gly-Cys [extracellular space] + H2O [cytosol] + ATP [cytosol] → ADP [cytosol] + Phosphate [cytosol] + H+ [cytosol] + Gly-Cys [cytosol] | several | 3.A.1.5.- | WP_023366309.1 or WP_023366309.1 | -
NADH dehydrogenase (ubiquinone-8 & 3.5 protons) | NADH [cytosol] + 4.5 H+ [cytosol] + Ubiquinone-8 [cytosol] ⇌ NAD [cytosol] + 3.5 H+ [extracellular space] + Ubiquinol-8 [cytosol] | several | 1.6.5.3 | (WP_023371907.1 and WP_099184670.1 and WP_023371909.1 and WP_023371902.1 and WP_023371906.1 and WP_023371904.1 and WP_023371908.1 and WP_099185084.1 and WP_007168303.1 and WP_023371897.1 and WP_023371905.1 and WP_023371899.1 and WP_023371903.1) or WP_023367647.1 | -
L-asparagine transport in via proton symport | L-Asparagine [extracellular space] + H+ [extracellular space] ⇌ H+ [cytosol] + L-Asparagine [cytosol] | several | - | WP_036394650.1 | -
D-alanine transport via proton symport | D-Alanine [extracellular space] + H+ [extracellular space] ⇌ H+ [cytosol] + D-Alanine [cytosol] | several | 2.A.3.1.- | WP_042313518.1 or WP_023373871.1 or WP_042313518.1 or WP_023373871.1 | -
K(+)-importing ATPase | H2O [cytosol] + ATP [cytosol] + K+ [extracellular space] → ADP [cytosol] + Phosphate [cytosol] + H+ [cytosol] + K+ [cytosol] | several | 3.6.3.10, 3.6.3.12, 7.2.2.d | WP_023367049.1 or WP_023367047.1 or WP_023367051.1 | -
Maltose-ABC transport | Maltose [extracellular space] + H2O [cytosol] + ATP [cytosol] → ADP [cytosol] + Phosphate [cytosol] + H+ [cytosol] + Maltose [cytosol] | several | 3.6.3.18, 3.6.3.19, 3.A.1.1.- | WP_156904684.1 or WP_023366444.1 or WP_023365550.1 or WP_083128523.1 or WP_099184961.1 | -
acetoacetate transport via proton symport | Acetoacetate [extracellular space] + H+ [extracellular space] ⇌ H+ [cytosol] + Acetoacetate [cytosol] | several | - | WP_023364320.1 | -
Butyrate transport via proton symport, reversible | Butyrate [extracellular space] + H+ [extracellular space] ⇌ Butyrate [cytosol] + H+ [cytosol] | several | - | WP_023364320.1 | -
Inorganic phosphate transporter | Phosphate [cytosol] + H+ [cytosol] → Phosphate [extracellular space] + H+ [extracellular space] | several | 2.A.20.-.- | WP_023370583.1 | -
ZN2t4 | Zn2+ [cytosol] + H+ [extracellular space] + K+ [extracellular space] ⇌ Zn2+ [extracellular space] + H+ [cytosol] + K+ [cytosol] | several | - | WP_023365057.1 or WP_023370131.1 or WP_023369333.1 | -
sulfate-transporting ATPase | Sulfate [extracellular space] + H2O [cytosol] + ATP [cytosol] → ADP [cytosol] + Phosphate [cytosol] + Sulfate [cytosol] + H+ [cytosol] | several | 3.6.3.25 | WP_023365728.1 and WP_023365726.1 and WP_225722912.1 and WP_023365730.1 | -
Proton sodium antiport | Na+ [extracellular space] + H+ [cytosol] ⇌ Na+ [cytosol] + H+ [extracellular space] | several | - | WP_023374005.1 or WP_023365302.1 or WP_023374005.1 or WP_023365302.1 | -
manganese transport in via proton symport | Mn2+ [extracellular space] + H+ [extracellular space] → Mn2+ [cytosol] + H+ [cytosol] | several | 2.A.55.-.- | WP_023367349.1 or WP_023374021.1 or WP_023369408.1 | -
cobalt (Co+2) transport via diffusion (extracellular to periplasm) | Co2+ [cytosol] ⇌ Co2+ [extracellular space] | several | - | WP_036391672.1 or WP_023366438.1 | -
Mercury (Hg+2) ABC transporter (periplasm) | Hg2+ [cytosol] + H2O [cytosol] + ATP [cytosol] → Hg2+ [extracellular space] + ADP [cytosol] + Phosphate [cytosol] + H+ [cytosol] | several | - | WP_023365330.1 or WP_023369349.1 or WP_023365178.1 or WP_023373917.1 or WP_103797892.1 or WP_083128751.1 or WP_023369192.1 | -
Fe(III)dicitrate-ABC transport | Fe(III)dicitrate [extracellular space] + H2O [cytosol] + ATP [cytosol] → Fe(III)dicitrate [cytosol] + ADP [cytosol] + Phosphate [cytosol] + H+ [cytosol] | several | 3.6.3.34, 7.2.2.r | WP_103797905.1 | -
nitrate transport in via proton symport | Nitrate [extracellular space] + H+ [extracellular space] ⇌ H+ [cytosol] + Nitrate [cytosol] | several | - | WP_230589192.1 or WP_023369824.1 or WP_023366582.1 or WP_023365572.1 or WP_036395296.1 or WP_023369834.1 | -
Nitrate reductase (Ubiquinol-8) (periplasm) | 2 H+ [cytosol] + Nitrate [cytosol] + Ubiquinol-8 [cytosol] → H2O [cytosol] + 2 H+ [extracellular space] + Nitrite [cytosol] + Ubiquinone-8 [cytosol] | several | 1.7.99.4 | WP_036393055.1 or WP_023370792.1 or (WP_023366618.1 and (WP_083128544.1 or WP_023370771.1) and WP_023366616.1 and (WP_023366622.1 or WP_023370769.1)) | -
cytochrome-c oxidase (H+/e- = 2) | 0.5 O2 [cytosol] + 6 H+ [cytosol] + 2 Cytochrome c2+ [cytosol] → H2O [cytosol] + 4 H+ [extracellular space] + 2 Cytochrome c3+ [cytosol] | several | 1.9.3.1 | (WP_023368149.1 or WP_023364979.1 or WP_036391883.1) and WP_036393142.1 and (WP_023367576.1 or WP_083128511.1) | -
thiosulfate transport via ABC system | H2S2O3 [extracellular space] + H2O [cytosol] + ATP [cytosol] → ADP [cytosol] + Phosphate [cytosol] + H+ [cytosol] + H2S2O3 [cytosol] | several | 3.6.3.25, 7.3.2.d | WP_023365730.1 or WP_225722912.1 | -
ATP phosphohydrolase (polar-amino-acid-importing) | L-Glutamine [extracellular space] + H2O [cytosol] + ATP [cytosol] → ADP [cytosol] + Phosphate [cytosol] + L-Glutamine [cytosol] + H+ [cytosol] | several | 3.6.3.21, 7.4.2.1 | WP_023370215.1 | -
Potassium uptake | K+ [extracellular space] ⇌ K+ [cytosol] | several | 1.A.1.-.- | WP_036391220.1 | -
D-alanyl-D-alanine (DalaDala) transport via ABC system (periplasm) | Ala-Ala [extracellular space] + H2O [cytosol] + ATP [cytosol] → ADP [cytosol] + Phosphate [cytosol] + H+ [cytosol] + Ala-Ala [cytosol] | several | 3.6.3.23 | WP_023368590.1 or WP_036394573.1 or WP_023368591.1 or WP_023368589.1 | -
H2Ot5 | H2O [cytosol] → H2O [extracellular space] | several | - | - | -
ATP phosphohydrolase (ferric-ion-transporting) | H2O [cytosol] + ATP [cytosol] + fe3 [extracellular space] → ADP [cytosol] + Phosphate [cytosol] + H+ [cytosol] + fe3 [cytosol] | several | 3.6.3.30, 7.2.2.e | - | -
O2 transport via diffusion | O2 [extracellular space] ⇌ O2 [cytosol] | several | - | - | -
CO2 transporter via diffusion | CO2 [extracellular space] ⇌ CO2 [cytosol] | several | - | - | -
Trimetaphosphate transport in via proton symport | H+ [extracellular space] + Thiamine phosphate [extracellular space] → H+ [cytosol] + Thiamine phosphate [cytosol] | several | - | - | -
Biotin ABC transporter | H2O [cytosol] + ATP [cytosol] + BIOT [extracellular space] → ADP [cytosol] + Phosphate [cytosol] + H+ [cytosol] + BIOT [cytosol] | several | - | - | -
1,2 diacylglycerol transport via flipping (periplasm to cytoplasm, n-C18:0) | 1,2-Diacyl-sn-glycerol dioctadecanoyl [extracellular space] → 1,2-Diacyl-sn-glycerol dioctadecanoyl [cytosol] | several | - | - | -
Copper transport via ABC system | Cu2+ [extracellular space] + H2O [cytosol] + ATP [cytosol] → Cu2+ [cytosol] + ADP [cytosol] + Phosphate [cytosol] + H+ [cytosol] | several | - | WP_023365330.1 or WP_023369349.1 or WP_023365178.1 or WP_023373917.1 or WP_103797892.1 or WP_083128751.1 or WP_023369192.1 | -
Copper-transporting ATPase | H2O [cytosol] + ATP [cytosol] + Cu2+ [cytosol] → ADP [cytosol] + Phosphate [cytosol] + Cu2+ [extracellular space] + H+ [cytosol] | several | 3.6.3.-, 3.6.3.4, 3.A.3.-.- | WP_023365330.1 or WP_023369349.1 or WP_023365178.1 or WP_023373917.1 or WP_103797892.1 or WP_083128751.1 or WP_023369192.1 | -
iron (II) transport via diffusion (extracellular to periplasm) | Fe2+ [cytosol] ⇌ Fe2+ [extracellular space] | several | - | WP_023369701.1 | -
Transport of Fe2+ | H+ [extracellular space] + Fe2+ [extracellular space] → H+ [cytosol] + Fe2+ [cytosol] | several | - | - | -
chloride (Cl-1) transport via diffusion (extracellular to periplasm) | Cl- [cytosol] ⇌ Cl- [extracellular space] | several | - | WP_023369790.1 or WP_023369500.1 or WP_023369790.1 or WP_023369500.1 | -
Chloride/proton antiport | H+ [cytosol] + 2 Cl- [extracellular space] → H+ [extracellular space] + 2 Cl- [cytosol] | several | - | - | -
magnesium transport in/out via permease (no H+) | Mg [cytosol] ⇌ Mg [extracellular space] | several | 1.A.35.-.- | WP_036391672.1 or WP_023366438.1 | -
Mg2+-importing ATPase | H2O [cytosol] + ATP [cytosol] + Mg [extracellular space] → ADP [cytosol] + Phosphate [cytosol] + H+ [cytosol] + Mg [cytosol] | several | 3.6.3.2, 7.2.2.m | - | -